Path2Models BMID000000142598: Phenylalanine metabolism
Organism: Streptococcus pneumoniae SPN034156
1 reaction and 1 gene.
The model assigns no subsystems; reactions are grouped by the KEGG pathway of their KEGG reaction, so a group may be only a fragment of its pathway. Arrows are two-way because the pipeline did not curate directions.

- H(+) + NADH(2-) + acetyl-CoA(4-) <=> CoA + acetaldehyde + NAD(+) in the intracellular. acetaldehyde:NAD+ oxidoreductase (CoA-acetylating) (EC 1.2.1.10), encoded by SPN034156_08640. KEGG R00228.